Sulfur metabolism - Mesorhizobium sp. INR15
KEGG pathway meir00920
Organism: Mesorhizobium sp. INR15 (Prokaryotes > Bacteria > Alphaproteobacteria > Hyphomicrobiales)
The steps and any description are KEGG's general ones. This genome's genes are matched to them by orthology.
Only part of this genome's gene assignments is listed here.
Class: Metabolism > Energy metabolism

Sulfur is an essential element for life and the metabolism of organic sulfur compounds plays an important role in the global sulfur cycle. Sulfur occurs in various oxidation states ranging from +6 in sulfate to -2 in sulfide (H2S). Sulfate reduction can occur in both an energy consuming assimilatory pathway and an energy producing dissimilatory pathway. The assimilatory pathway, which is found in a wide range of organisms, produces reduced sulfur compounds for the biosynthesis of S-containing amino acids and does not lead to direct excretion of sulfide. In the dissimilatory pathway, which is restricted to obligatory anaerobic bacterial and archaeal lineages, sulfate (or sulfur) is the terminal electron acceptor of the respiratory chain producing large quantities of inorganic sulfide. Both pathways start from the activation of sulfate by reaction with ATP to form adenylyl sulfate (APS). In the assimilatory pathway APS is converted to 3'-phosphoadenylyl sulfate (PAPS) and then reduced to sulfite, and sulfite is further reduced to sulfide by the assimilatory sulfite reductase. In the dissimilatory pathway APS is directly reduced to sulfite, and sulfite is further reduced to sulfide by the dissimilatory sulfite reductase. The capacity for oxidation of sulfur is quite widespread among bacteria and archaea, comprising phototrophs and chemolithoautotrophs. The SOX (sulfur-oxidation) system is a well-known sulfur oxidation pathway and is found in both photosynthetic and non-photosynthetic sulfur-oxidizing bacteria. Green sulfur bacteria and purple sulfur bacteria carry out anoxygenic photosynthesis with reduced sulfur compounds such as sulfide and elemental sulfur, as well as thiosulfate (in some species with the SOX system), as the electron donor for photoautotrophic growth. In some chemolithoautotrophic sulfur oxidizers (such as Thiobacillus denitrificans), it has been suggested that dissimilatory sulfur reduction enzymes operate in the reverse direction, forming a sulfur oxidation pathway from sulfite to APS and then to sulfate.

## Reactions
  Sulfate <=> Adenylyl sulfate. ATP + Sulfate <=> Diphosphate + Adenylyl sulfate (R00529, EC 2.7.7.4). Catalysed by bifunctional enzyme CysN/CysC: cysN (GA829_27825); sulfate adenylyltransferase subunit 2: cysD (GA829_27830).
  Adenylyl sulfate => 3'-Phosphoadenylyl sulfate. ATP + Adenylyl sulfate <=> ADP + 3'-Phosphoadenylyl sulfate (R00509, EC 2.7.1.25). Catalysed by bifunctional enzyme CysN/CysC: cysN.
  L-Serine => O-Acetyl-L-serine. L-Serine + Acetyl-CoA <=> O-Acetyl-L-serine + CoA (R00586, EC 2.3.1.30). Catalysed by serine O-acetyltransferase: cysE (GA829_23710).
  3'-Phosphoadenylyl sulfate => Adenylyl sulfate. 3'-Phosphoadenylyl sulfate + H2O <=> Adenylyl sulfate + Orthophosphate (R00508, EC 3.1.3.7). Catalysed by 3'(2'), 5'-bisphosphate nucleotidase: cysQ (GA829_27820).
